Pseudomonas_E_yamanorum_MAG_02_testmultiplegenomes (TheMEMOLab/SalmonMicrobialGenomeAtlas_SMGA): Heme synthesis
Organism: an organism or community that the file does not name
5 reactions and 6 genes.

- Coproporphyrinogen III + 2 proton + O2 → 2 Carbon dioxide + 2 Water + Protoporphyrinogen IX in the cytosol. Coproporphyrinogen Oxidase (O2 Required) (EC 1.3.3.3), encoded by Pseudomonas_E_yamanorum_MAG_02__testmultiplegenomes.RAST.CDS.3367.
- Fe2+ + Protoporphyrin → 2 proton + Protoheme in the cytosol. Ferrochelatase, Cytosol, encoded by Pseudomonas_E_yamanorum_MAG_02__testmultiplegenomes.RAST.CDS.2971 or Pseudomonas_E_yamanorum_MAG_02__testmultiplegenomes.RAST.CDS.2689.
- Farnesyl diphosphate + Water + Protoheme → Heme O + Diphosphate in the cytosol. Heme O synthase (EC 2.5.1.-), encoded by Pseudomonas_E_yamanorum_MAG_02__testmultiplegenomes.RAST.CDS.2979.
- L-Glutamate 1-semialdehyde ⇌ 5-Amino-4-oxopentanoate in the cytosol. glutamate-1-semialdehyde aminotransferase (EC 5.4.3.8), encoded by Pseudomonas_E_yamanorum_MAG_02__testmultiplegenomes.RAST.CDS.1043.
- 2 5-Amino-4-oxopentanoate → 2 Water + proton + Porphobilinogen in the cytosol. Porphobilinogen Synthase (EC 4.2.1.24), encoded by Pseudomonas_E_yamanorum_MAG_02__testmultiplegenomes.RAST.CDS.4297.

Genes: Pseudomonas_E_yamanorum_MAG_02__testmultiplegenomes.RAST.CDS.3367, Pseudomonas_E_yamanorum_MAG_02__testmultiplegenomes.RAST.CDS.2971, Pseudomonas_E_yamanorum_MAG_02__testmultiplegenomes.RAST.CDS.2689, Pseudomonas_E_yamanorum_MAG_02__testmultiplegenomes.RAST.CDS.1043, Pseudomonas_E_yamanorum_MAG_02__testmultiplegenomes.RAST.CDS.2979, Pseudomonas_E_yamanorum_MAG_02__testmultiplegenomes.RAST.CDS.4297